SRR9222076.asm1 (Gibbons-Lab/2021_microbiome_course_data): PEP-dependent transporter
Organism: an organism or community that the file does not name
5 reactions and 17 genes.
The model file names no subsystems; reactions are grouped by the subsystem or pathway that their identifiers have in BiGG, VMH, KEGG or MetaCyc, so a group may be only a fragment of its pathway.

reaction | equation | compartment | EC | gene rule | PMID
CELLBpts_2 | Cellobiose [extracellular space] + 2 H+ [cytosol] + Phosphoenolpyruvate [cytosol] → Cellobiose 6 phosphate C12H21O14P [cytosol] + Pyruvate [cytosol] | several | - | (k141_147_42 and k141_147_43) or (k141_161_1 and k141_161_2) or (k141_39_17 and k141_45_76) or (k141_147_43 and k141_147_80 and k141_45_75) or (k141_39_17 and k141_39_18 and k141_39_19) | -
DACHpts | Diacetylchitobiose [extracellular space] + Phosphoenolpyruvate [cytosol] → Diacetylchitobiose-6-phosphate [cytosol] + Pyruvate [cytosol] | several | - | k141_147_80 and k141_161_1 and k141_45_75 | -
GLCADpts | Alpha D-glucose [extracellular space] + Phosphoenolpyruvate [cytosol] → Alpha-D-glucose 6 phosphate [cytosol] + Pyruvate [cytosol] | several | - | k141_81_43 or (k141_183_74 and k141_81_46) or (k141_59_36 and k141_81_46) | -
SBTpts: D-sorbitol transport via PEP:Pyr PTS | Phosphoenolpyruvate [cytosol] + D-Sorbitol [extracellular space] → Pyruvate [cytosol] + D-Sorbitol 6-phosphate [cytosol] | several | - | k141_103_100 and k141_81_233 | -
TGTpts | Phosphoenolpyruvate [cytosol] + Tagatose [extracellular space] → Pyruvate [cytosol] + D-Tagatose 6-phosphate [cytosol] | several | - | k141_103_171 | -

Genes: k141_147_42, k141_147_43, k141_161_1, k141_161_2, k141_39_17, k141_45_76, k141_147_80, k141_45_75, k141_39_18, k141_39_19, k141_81_43, k141_183_74, k141_81_46, k141_59_36, k141_103_100, k141_81_233, k141_103_171